One subsystem of Lreu_LR11 (Lactobacillus_reuteri_MM41A_GEM), a genome-scale metabolic model of Limosilactobacillus reuteri: 8 reactions and 15 genes.
The model file names no subsystems; reactions are grouped by the subsystem or pathway that their identifiers have in BiGG, VMH, KEGG or MetaCyc, so a group may be only a fragment of its pathway.

1. Glucose 6-phosphate dehydrogenase, EC 1.1.1.363, 1.1.1.49
   D-Glucose 6-phosphate + NADP+ <=> 6-phospho-D-glucono-1,5-lactone + H+ + NADPH  (cytosol)
   Genes: DKZ30_06185

2. 6-phosphogluconolactonase, EC 3.1.1.31
   6-phospho-D-glucono-1,5-lactone + H2O => 6-Phospho-D-gluconate + H+  (cytosol)
   Genes: DKZ30_00975

3. Phosphogluconate dehydrogenase, EC 1.1.1.351, 1.1.1.44
   6-Phospho-D-gluconate + NADP+ => CO2 + NADPH + D-Ribulose 5-phosphate  (cytosol)
   Genes: (LLMG_RS12405_missing or DKZ30_06190) or (DKZ30_06190 or lp_1251_missing)

4. Ribulose 5-phosphate 3-epimerase, EC 5.1.3.1
   D-Ribulose 5-phosphate <=> D-Xylulose 5-phosphate  (cytosol)
   Genes: LLMG_RS04875_missing or DKZ30_07530

5. phosphoketolase
   Phosphate + D-Xylulose 5-phosphate <=> Acetyl phosphate + Glyceraldehyde 3-phosphate + H2O  (cytosol)
   Genes: DKZ30_02595 and lp_3551_missing

6. Transketolase, EC 2.2.1.1
   D-Erythrose 4-phosphate + D-Xylulose 5-phosphate <=> D-Fructose 6-phosphate + Glyceraldehyde 3-phosphate  (cytosol)
   Genes: LLMG_RS04440_missing

7. Ribose-5-phosphate isomerase, EC 5.3.1.6
   Alpha-D-Ribose 5-phosphate <=> D-Ribulose 5-phosphate  (cytosol)
   Genes: ((DKZ30_03050 or LLMG_RS04880_missing) or (DKZ30_03050 or b4090_missing)) or (lp_0354_missing or DKZ30_03050)

8. Glucose 6 phosphate isomerase, EC 5.1.3.15, 5.3.1.9
   D-Glucose 6-phosphate <=> Beta D glucose 6 phosphate  (cytosol)
   Genes: DKZ30_08580

Subsystem: Pentose phosphate pathway